Folate biosynthesis in an organism or community that the file does not name
Subsystem of Shewanella_SEED_model (YongNie-PKU/GSMM-models), a genome-scale metabolic model of an organism or community that the file does not name. It holds 15 reactions and 14 genes.
The model file names no subsystems; reactions are grouped by the subsystem or pathway that their identifiers have in BiGG, VMH, KEGG or MetaCyc, so a group may be only a fragment of its pathway.

- NADH + H+ + Dihydrobiopterin ⇌ NAD + Tetrahydrobiopterin in the cytosol_0. 5 6 7 8 tetrahydrobiopterin NAD plus oxidoreductase (EC 1.5.1.34, 1.6.99.7), encoded by AAN56699.1.
- NADPH + H+ + Dihydrobiopterin ⇌ NADP + Tetrahydrobiopterin in the cytosol_0. 5 6 7 8 tetrahydrobiopterin NADP plus oxidoreductase (EC 1.5.1.34), encoded by AAN56699.1.
- L-Glutamine + Chorismate ⇌ L-Glutamate + ADC in the cytosol_0. chorismate:L-glutamine aminotransferase (EC 2.6.1.85), encoded by AAN53691.1 or AAN56032.1 or AAN55262.1.
- ATP + L-Glutamate + Dihydropteroate → ADP + Phosphate + H+ + Dihydrofolate in the cytosol_0. 7,8-dihydropteroate:L-glutamate ligase (ADP-forming) (EC 6.3.2.12, 6.3.2.17), encoded by AAN56076.1 and AAN56076.1.
- ATP + L-Glutamate + Tetrahydrofolate → ADP + Phosphate + H+ + THF-L-glutamate in the cytosol_0. Tetrahydrofolate:L-glutamate gamma-ligase (ADP-forming) (EC 6.3.2.17), encoded by AAN56076.1 and AAN56076.1.
- ADC → Pyruvate + H+ + ABEE in the cytosol_0. 4-amino-4-deoxychorismate pyruvate-lyase (EC 4.1.3.38), encoded by AAN55644.1.
- ABEE + 2-Amino-4-hydroxy-6-hydroxymethyl-7-8-dihydropteridinediphosphate → PPi + H+ + Dihydropteroate in the cytosol_0. 2 amino 4 hydroxy 6 hydroxymethyl 7 8 dihydropteridine diphosphate 4 aminobenzoate 2 amino 4 hydroxydihydropteridine 6 methenyltransferase (EC 2.5.1.15), encoded by AAN54268.1 or AAN55438.1.
- ABEE + 6-hydroxymethyl dihydropterin ⇌ H2O + Dihydropteroate in the cytosol_0. 2 amino 4 hydroxy 6 hydroxymethyl 7 8 dihydropteridine 4 aminobenzoate 2 amino 4 hydroxydihydropteridine 6 methenyltransferase (EC 2.5.1.15), encoded by AAN54268.1 or AAN55438.1.
- H2O + GTP → Formamidopyrimidine nucleoside triphosphate in the cytosol_0. GTP 8 9 hydrolase (EC 3.5.4.16), encoded by AAN57225.1.
- H2O + Formamidopyrimidine nucleoside triphosphate ⇌ Formate + H+ + 2,5-Diaminopyrimidine nucleoside triphosphate in the cytosol_0. formamidopyrimidine nucleoside triphosphate amidohydrolase (EC 3.5.4.16), encoded by AAN57225.1.
- 2,5-Diaminopyrimidine nucleoside triphosphate ⇌ 2,5-Diamino-6-(5'-triphosphoryl-3',4'-trihydroxy-2'-oxopentyl)- amino-4-oxopyrimidine in the cytosol_0. 2 5 Diaminopyrimidine nucleoside triphosphate mutase (EC 3.5.4.16), encoded by AAN57225.1.
- 2,5-Diamino-6-(5'-triphosphoryl-3',4'-trihydroxy-2'-oxopentyl)- amino-4-oxopyrimidine → H2O + 7,8-Dihydroneopterin 3'-triphosphate in the cytosol_0. 2 Amino 4 hydroxy 6 erythro 1 2 3 trihydroxypropyl dihydropteridine triphosphate hydrolase (EC 3.5.4.16), encoded by AAN57225.1.
- 3 H2O + 7,8-Dihydroneopterin 3'-triphosphate → 3 Phosphate + 3 H+ + Dihydroneopterin in the cytosol_0. 2 Amino 4 hydroxy 6 erythro 1 2 3 trihydroxypropyl dihydropteridine triphosphate phosphohydrolase alkaline optimum (EC 3.1.3.1), encoded by AAN53906.1 or AAN55321.1.
- Dihydroneopterin ⇌ Glycolaldehyde + 6-hydroxymethyl dihydropterin in the cytosol_0. 2 amino 4 hydroxy 6 D erythro 1 2 3 trihydroxypropyl 7 8 dihydropteridine glycolaldehyde lyase (EC 4.1.2.25), encoded by AAN54358.1.
- ATP + 6-hydroxymethyl dihydropterin ⇌ AMP + H+ + 2-Amino-4-hydroxy-6-hydroxymethyl-7-8-dihydropteridinediphosphate in the cytosol_0. ATP 2 amino 4 hydroxy 6 hydroxymethyl 7 8 dihydropteridine 6 pyrophosphotransferase (EC 2.7.6.3), encoded by AAN54359.1 or AAN53947.1.

Genes: AAN54268.1, AAN55438.1, AAN54358.1, AAN57225.1, AAN54359.1, AAN53947.1, AAN53906.1, AAN55321.1, AAN56699.1, AAN55644.1, AAN53691.1, AAN56032.1, AAN55262.1, AAN56076.1